One subsystem of 469616.30 (emmamglass/PATHGENN), a genome-scale metabolic model of Fusobacterium mortiferum ATCC 9817: 6 reactions and 9 genes.
The model file names no subsystems; reactions are grouped by the subsystem or pathway that their identifiers have in BiGG, VMH, KEGG or MetaCyc, so a group may be only a fragment of its pathway.
Identifiers like hmo:HM1_1592 are KEGG genes, often of other species, which seem to stand in for this genome's matching genes.

reaction | equation | compartment | EC | gene rule | PMID
Udp-N-Acetylmuramoyl-L-Alanyl-D-Glutamyl-L-Lysine:Alanyl-D-Alanine Ligase (Adp-Forming) | UDP-N-acetylmuramoyl-L-alanyl-D-glutamyl-L-lysine + ATP + Ala-Ala <=> UDP-N-acetylmuramoyl-L-alanyl-D-glutamyl-L-lysyl-D-alanyl-D-alanine + ADP + Phosphate + H+ | cytosol | 6.3.2.10 | hmo:HM1_1592 or slac:SKTS_14590 or fmo:C4N19_02395 | -
Undecaprenyl-diphosphate phosphohydrolase | Bactoprenyl diphosphate + H2O => Undecaprenylphosphate + Phosphate + 2 H+ | cytosol | 3.6.1.27 | cari:FNU76_10650 or ocn:CUC15_07935 or fmo:C4N19_06360 | -
Udpmurac(Oyl-L-Ala-D-Gamma-Glu-L-Lys-D-Ala-D-Ala):Undecaprenyl-Phosphate Phospho-N-Acetylmuramoyl-Pentapeptide-Transferase | UDPMurAc(oyl-L-Ala-D-gamma-Glu-L-Lys-D-Ala-D-Ala) + Undecaprenylphosphate <=> MurAc(oyl-L-Ala-D-gamma-Glu-L-Lys-D-Ala-D-Ala)-diphospho- undecaprenol + UMP | cytosol | 2.7.8.13 | fmo:C4N19_02390 | -
Udp-N-Acetylmuramoyl-L-Alanyl-Gamma-D-Glutamyl-Meso-2,6-Diaminopimeloyl-D-Alanyl-D-Alanine:Undecaprenyl-Phosphate Phospho-N-Acetylmuramoyl-Pentapeptide-Transferase | Undecaprenylphosphate + UDP-N-acetylmuramoyl-L-alanyl-D-glutamyl-6-carboxy-L-lysyl-D-alanyl- D-alanine <=> Undecaprenyl-diphospho-N-acetylmuramoyl-L-alanyl-D-glutamyl-meso-2-6-diaminopimeloyl-D-alanyl-D-alanine + UMP | cytosol | 2.7.8.13 | fmo:C4N19_02390 | -
Udp-N-Acetyl-D-Glucosamine:Undecaprenyl-Diphospho-N-Acetylmuramoyl-L-Alanyl-Gamma-D-Glutamyl-Meso-2,6-Diaminopimeloyl-D-Alanyl-D-Alanine 4-Beta-N-Acetylglucosaminlytransferase | Undecaprenyl-diphospho-N-acetylmuramoyl-L-alanyl-D-glutamyl-meso-2-6-diaminopimeloyl-D-alanyl-D-alanine + UDP-N-acetylglucosamine <=> Undecaprenyl-diphospho-N-acetylmuramoyl--N-acetylglucosamine-L-ala-D-glu-meso-2-6-diaminopimeloyl-D-ala-D-ala + UDP | cytosol | 2.4.1.227 | fmo:C4N19_02380 or lxy:O159_16300 | -
Udp-N-Acetyl-D-Glucosamine:N-Acetyl-Alpha-D-Muramyl(Oyl-L-Ala-Gamma-D-Glu-L-Lys-D-Ala-D-Ala)-Diphosphoundecaprenol 4-Beta-N-Acetylglucosaminlytransferase | UDP-N-acetylglucosamine + MurAc(oyl-L-Ala-D-gamma-Glu-L-Lys-D-Ala-D-Ala)-diphospho- undecaprenol <=> Undecaprenyl-diphospho-N-acetylmuramoyl-(N-acetylglucosamine)-L-alanyl-gamma-D-glutamyl-L-lysyl-D-alanyl-D-alanine + UDP | cytosol | 2.4.1.227 | fmo:C4N19_02380 or lxy:O159_16300 | -

Subsystem: Peptidoglycan biosynthesis